Pathway: Biosynthesis of secondary metabolites - Chlamydia caviae
KEGG pathway cca01110
Organism: Chlamydia caviae (Prokaryotes > Bacteria > Chlamydiota > Chlamydia)
Derived from the reference map by orthology, which does not show that the pathway is active here.
Class: Pathway map

[Heme biosynthesis, plants and bacteria, glutamate => heme (module M00121, complete in this genome)]
1. L-Glutamate <=> L-Glutamyl-tRNA(Glu). tRNA(Glu) + L-Glutamate + ATP <=> L-Glutamyl-tRNA(Glu) + Diphosphate + AMP (R05578, EC 6.1.1.17). Catalysed by glutamyl-tRNA synthetase: gltX (CCA_00182).
2. L-Glutamyl-tRNA(Glu) <=> (S)-4-Amino-5-oxopentanoate. L-Glutamyl-tRNA(Glu) + NADPH + H+ <=> (S)-4-Amino-5-oxopentanoate + tRNA(Glu) + NADP+ (R04109, EC 1.2.1.70). Catalysed by glutamyl-tRNA reductase: CCA_00028.
3. (S)-4-Amino-5-oxopentanoate <=> 5-Aminolevulinate. 5-Aminolevulinate <=> (S)-4-Amino-5-oxopentanoate (R02272, EC 5.4.3.8). Catalysed by glutamate-1-semialdehyde 2,1-aminomutase: hemL (CCA_00629).
4. 5-Aminolevulinate <=> Porphobilinogen. 2 5-Aminolevulinate <=> Porphobilinogen + 2 H2O (R00036, EC 4.2.1.24). Catalysed by porphobilinogen synthase: hemB (CCA_00001).
5. Porphobilinogen <=> Hydroxymethylbilane. 4 Porphobilinogen + H2O <=> Hydroxymethylbilane + 4 Ammonia (R00084, EC 2.5.1.61). Catalysed by hydroxymethylbilane synthase: CCA_00340.
6. Hydroxymethylbilane <=> Uroporphyrinogen III. Hydroxymethylbilane <=> Uroporphyrinogen III + H2O (R03165, EC 4.2.1.75). Catalysed by uroporphyrinogen-III synthase: CCA_00223.
7. Uroporphyrinogen III <=> Coproporphyrinogen III. Uroporphyrinogen III <=> Coproporphyrinogen III + 4 CO2 (R03197, EC 4.1.1.37). Catalysed by uroporphyrinogen decarboxylase: hemE (CCA_00878).
8. Coproporphyrinogen III <=> Protoporphyrinogen IX. Coproporphyrinogen III + 2 S-Adenosyl-L-methionine <=> Protoporphyrinogen IX + 2 CO2 + 2 L-Methionine + 2 5'-Deoxyadenosine (R06895, EC 1.3.98.3). Catalysed by oxygen-independent coproporphyrinogen III oxidase: hemN (CCA_00879).
9. Protoporphyrinogen IX <=> Protoporphyrin. Protoporphyrinogen IX + 3 Oxygen <=> Protoporphyrin + 3 Hydrogen peroxide (R03222, EC 1.3.3.4). Catalysed by protoporphyrinogen/coproporphyrinogen III oxidase: CCA_00880.
10. Protoporphyrin <=> Heme. Protoporphyrin + Fe2+ <=> Heme + 2 H+ (R00310, EC 4.98.1.1). Catalysed by protoporphyrin/coproporphyrin ferrochelatase: hemH (CCA_00137).

[Shikimate pathway, phosphoenolpyruvate + erythrose-4P => chorismate (module M00022, complete in this genome)]
1. Phosphoenolpyruvate + D-Erythrose 4-phosphate <=> 2-Dehydro-3-deoxy-D-arabino-heptonate 7-phosphate. Phosphoenolpyruvate + D-Erythrose 4-phosphate + H2O <=> 2-Dehydro-3-deoxy-D-arabino-heptonate 7-phosphate + Orthophosphate (R01826, EC 2.5.1.54). Catalysed by 3-deoxy-7-phosphoheptulonate synthase: aroG (CCA_00260).
2. 2-Dehydro-3-deoxy-D-arabino-heptonate 7-phosphate <=> 3-Dehydroquinate. 2-Dehydro-3-deoxy-D-arabino-heptonate 7-phosphate <=> 3-Dehydroquinate + Orthophosphate (R03083, EC 4.2.3.4). Catalysed by 3-dehydroquinate synthase: aroB (CCA_00726).
3. 3-Dehydroquinate <=> 3-Dehydroshikimate. 3-Dehydroquinate <=> 3-Dehydroshikimate + H2O (R03084, EC 4.2.1.10). Catalysed by 3-dehydroquinate dehydratase / shikimate dehydrogenase: aroE (CCA_00727).
4. 3-Dehydroshikimate <=> Shikimate. Shikimate + NADP+ <=> 3-Dehydroshikimate + NADPH + H+ (R02413, EC 1.1.1.25). Catalysed by 3-dehydroquinate dehydratase / shikimate dehydrogenase: aroE.
5. Shikimate <=> Shikimate 3-phosphate. ATP + Shikimate <=> ADP + Shikimate 3-phosphate (R02412, EC 2.7.1.71). Catalysed by shikimate kinase: aroK (CCA_00724).
6. Shikimate 3-phosphate <=> 5-O-(1-Carboxyvinyl)-3-phosphoshikimate. Phosphoenolpyruvate + Shikimate 3-phosphate <=> Orthophosphate + 5-O-(1-Carboxyvinyl)-3-phosphoshikimate (R03460, EC 2.5.1.19). Catalysed by 3-phosphoshikimate 1-carboxyvinyltransferase: aroA (CCA_00723).
7. 5-O-(1-Carboxyvinyl)-3-phosphoshikimate <=> Chorismate. 5-O-(1-Carboxyvinyl)-3-phosphoshikimate <=> Chorismate + Orthophosphate (R01714, EC 4.2.3.5). Catalysed by chorismate synthase: aroC (CCA_00725).

[Riboflavin biosynthesis, plants and bacteria, GTP => riboflavin/FMN/FAD (module M00125, partly present)]
1. GTP <=> 2,5-Diamino-6-(5-phospho-D-ribosylamino)pyrimidin-4(3H)-one. GTP + 4 H2O <=> Formate + 2,5-Diamino-6-(5-phospho-D-ribosylamino)pyrimidin-4(3H)-one + 2 Orthophosphate (R00425, EC 3.5.4.25). Catalysed by 3,4-dihydroxy 2-butanone 4-phosphate synthase / GTP cyclohydrolase II: ribA_B (CCA_00895).
2. 2,5-Diamino-6-(5-phospho-D-ribosylamino)pyrimidin-4(3H)-one <=> 5-Amino-6-(5'-phosphoribosylamino)uracil. 2,5-Diamino-6-(5-phospho-D-ribosylamino)pyrimidin-4(3H)-one + H2O <=> 5-Amino-6-(5'-phosphoribosylamino)uracil + Ammonia (R03459, EC 3.5.4.26). Catalysed by diaminohydroxyphosphoribosylaminopyrimidine deaminase / 5-amino-6-(5-phosphoribosylamino)uracil reductase: ribD (CCA_00896).
3. 5-Amino-6-(5'-phosphoribosylamino)uracil <=> 5-Amino-6-(5'-phospho-D-ribitylamino)uracil. 5-Amino-6-(5'-phospho-D-ribitylamino)uracil + NADP+ <=> 5-Amino-6-(5'-phosphoribosylamino)uracil + NADPH + H+ (R03458, EC 1.1.1.193). Catalysed by diaminohydroxyphosphoribosylaminopyrimidine deaminase / 5-amino-6-(5-phosphoribosylamino)uracil reductase: ribD.
4. 5-Amino-6-(5'-phospho-D-ribitylamino)uracil <=> 5-Amino-6-(1-D-ribitylamino)uracil. Reaction R07280. No gene is listed for this step.
5. New starting compound: D-Ribulose 5-phosphate <=> L-3,4-Dihydroxybutan-2-one 4-phosphate. D-Ribulose 5-phosphate <=> L-3,4-Dihydroxybutan-2-one 4-phosphate + Formate (R07281, EC 4.1.99.12). Catalysed by 3,4-dihydroxy 2-butanone 4-phosphate synthase / GTP cyclohydrolase II: ribA_B.
6. 5-Amino-6-(1-D-ribitylamino)uracil + L-3,4-Dihydroxybutan-2-one 4-phosphate <=> 6,7-Dimethyl-8-(D-ribityl)lumazine. 5-Amino-6-(1-D-ribitylamino)uracil + L-3,4-Dihydroxybutan-2-one 4-phosphate <=> 6,7-Dimethyl-8-(D-ribityl)lumazine + 2 H2O + Orthophosphate (R04457, EC 2.5.1.78). Catalysed by 6,7-dimethyl-8-ribityllumazine synthase: ribH (CCA_00894).
7. 6,7-Dimethyl-8-(D-ribityl)lumazine <=> Riboflavin. 2 6,7-Dimethyl-8-(D-ribityl)lumazine <=> Riboflavin + 5-Amino-6-(1-D-ribitylamino)uracil (R00066, EC 2.5.1.9). Catalysed by riboflavin synthase: ribE (CCA_00213).
8. Riboflavin <=> FMN. ATP + Riboflavin <=> ADP + FMN (R00549, EC 2.7.1.26). Catalysed by riboflavin kinase / FMN adenylyltransferase: ribF (CCA_00462).
9. FMN <=> FAD. ATP + FMN <=> Diphosphate + FAD (R00161, EC 2.7.7.2). Catalysed by riboflavin kinase / FMN adenylyltransferase: ribF.

[C5 isoprenoid biosynthesis, non-mevalonate pathway (module M00096, partly present)]
1. D-Glyceraldehyde 3-phosphate + Pyruvate <=> 1-Deoxy-D-xylulose 5-phosphate. Pyruvate + D-Glyceraldehyde 3-phosphate <=> 1-Deoxy-D-xylulose 5-phosphate + CO2 (R05636, EC 2.2.1.7). Catalysed by 1-deoxy-D-xylulose-5-phosphate synthase: dxs (CCA_00304).
2. 1-Deoxy-D-xylulose 5-phosphate <=> 2-C-Methyl-D-erythritol 4-phosphate. 2-C-Methyl-D-erythritol 4-phosphate + NADP+ <=> 1-Deoxy-D-xylulose 5-phosphate + NADPH + H+ (R05688, EC 1.1.1.267). Catalysed by 1-deoxy-D-xylulose-5-phosphate reductoisomerase: dxr (CCA_00441).
3. 2-C-Methyl-D-erythritol 4-phosphate <=> 4-(Cytidine 5'-diphospho)-2-C-methyl-D-erythritol. 2-C-Methyl-D-erythritol 4-phosphate + CTP <=> 4-(Cytidine 5'-diphospho)-2-C-methyl-D-erythritol + Diphosphate (R05633, EC 2.7.7.60). Catalysed by 2-C-methyl-D-erythritol 4-phosphate cytidylyltransferase: ispD (CCA_00162).
4. 4-(Cytidine 5'-diphospho)-2-C-methyl-D-erythritol <=> 2-Phospho-4-(cytidine 5'-diphospho)-2-C-methyl-D-erythritol. 4-(Cytidine 5'-diphospho)-2-C-methyl-D-erythritol + ATP <=> 2-Phospho-4-(cytidine 5'-diphospho)-2-C-methyl-D-erythritol + ADP (R05634, EC 2.7.1.148). Catalysed by 4-diphosphocytidyl-2-C-methyl-D-erythritol kinase: ispE (CCA_00815).
5. 2-Phospho-4-(cytidine 5'-diphospho)-2-C-methyl-D-erythritol <=> 2-C-Methyl-D-erythritol 2,4-cyclodiphosphate. 2-Phospho-4-(cytidine 5'-diphospho)-2-C-methyl-D-erythritol <=> 2-C-Methyl-D-erythritol 2,4-cyclodiphosphate + CMP (R05637, EC 4.6.1.12). Catalysed by 2-C-methyl-D-erythritol 2,4-cyclodiphosphate synthase: CCA_00195.
6. 2-C-Methyl-D-erythritol 2,4-cyclodiphosphate <=> 1-Hydroxy-2-methyl-2-butenyl 4-diphosphate. 2-C-Methyl-D-erythritol 2,4-cyclodiphosphate + 2 Reduced ferredoxin <=> 1-Hydroxy-2-methyl-2-butenyl 4-diphosphate + H2O + 2 Oxidized ferredoxin (R08689, EC 1.17.7.1). Catalysed by (E)-4-hydroxy-3-methylbut-2-enyl-diphosphate synthase: gcpE (CCA_00423). Alternatively: 1-Hydroxy-2-methyl-2-butenyl 4-diphosphate + H2O + Oxidized flavodoxin <=> 2-C-Methyl-D-erythritol 2,4-cyclodiphosphate + Reduced flavodoxin (R10859, EC 1.17.7.3). Catalysed by (E)-4-hydroxy-3-methylbut-2-enyl-diphosphate synthase: gcpE.
7. 1-Hydroxy-2-methyl-2-butenyl 4-diphosphate <=> Isopentenyl diphosphate. 1-Hydroxy-2-methyl-2-butenyl 4-diphosphate + 2 Reduced ferredoxin + 2 H+ <=> Isopentenyl diphosphate + 2 Oxidized ferredoxin + H2O (R05884, EC 1.17.7.4). Catalysed by 4-hydroxy-3-methylbut-2-en-1-yl diphosphate reductase: ispH (CCA_00744).
8. Isopentenyl diphosphate <=> Dimethylallyl diphosphate. Reaction R01123. No gene is listed for this step.

[Lysine biosynthesis, DAP aminotransferase pathway, aspartate => lysine (module M00527, partly present)]
1. L-Aspartate <=> 4-Phospho-L-aspartate. ATP + L-Aspartate <=> ADP + 4-Phospho-L-aspartate (R00480, EC 2.7.2.4). Catalysed by aspartate kinase: lysC (CCA_00713).
2. 4-Phospho-L-aspartate <=> L-Aspartate 4-semialdehyde. L-Aspartate 4-semialdehyde + Orthophosphate + NADP+ <=> 4-Phospho-L-aspartate + NADPH + H+ (R02291, EC 1.2.1.11). Catalysed by aspartate-semialdehyde dehydrogenase: asd (CCA_00714).
3. L-Aspartate 4-semialdehyde <=> (2S,4S)-4-Hydroxy-2,3,4,5-tetrahydrodipicolinate. L-Aspartate 4-semialdehyde + Pyruvate <=> (2S,4S)-4-Hydroxy-2,3,4,5-tetrahydrodipicolinate + H2O (R10147, EC 4.3.3.7). Catalysed by 4-hydroxy-tetrahydrodipicolinate synthase: dapA (CCA_00712).
4. (2S,4S)-4-Hydroxy-2,3,4,5-tetrahydrodipicolinate <=> 2,3,4,5-Tetrahydrodipicolinate. 2,3,4,5-Tetrahydrodipicolinate + NAD+ + H2O <=> (2S,4S)-4-Hydroxy-2,3,4,5-tetrahydrodipicolinate + NADH + H+ (R04198, EC 1.17.1.8). Catalysed by 4-hydroxy-tetrahydrodipicolinate reductase: dapB (CCA_00715). Alternatively: 2,3,4,5-Tetrahydrodipicolinate + NADP+ + H2O <=> (2S,4S)-4-Hydroxy-2,3,4,5-tetrahydrodipicolinate + NADPH + H+ (R04199, EC 1.17.1.8). Catalysed by 4-hydroxy-tetrahydrodipicolinate reductase: dapB.
5. 2,3,4,5-Tetrahydrodipicolinate <=> LL-2,6-Diaminoheptanedioate. LL-2,6-Diaminoheptanedioate + 2-Oxoglutarate <=> 2,3,4,5-Tetrahydrodipicolinate + L-Glutamate + H2O (R07613, EC 2.6.1.83). Catalysed by LL-diaminopimelate aminotransferase: CCA_00249.
6. LL-2,6-Diaminoheptanedioate <=> meso-2,6-Diaminoheptanedioate (R02735, EC 5.1.1.7). Catalysed by diaminopimelate epimerase: dapF (CCA_00226).
7. meso-2,6-Diaminoheptanedioate <=> L-Lysine. Reaction R00451. No gene is listed for this step.

[Trehalose biosynthesis, D-glucose-1P => trehalose (module M00565, partly present)]
1. D-Glucose 1-phosphate <=> ADP-glucose. ATP + D-Glucose 1-phosphate <=> Diphosphate + ADP-glucose (R00948, EC 2.7.7.27). Catalysed by glucose-1-phosphate adenylyltransferase: glgC (CCA_00133).
2. ADP-glucose <=> Amylose. ADP-glucose + Amylose <=> ADP + Amylose (R02421, EC 2.4.1.21). Catalysed by starch synthase: glgA (CCA_00821).
3. Amylose <=> Starch (R02110, EC 2.4.1.18). Catalysed by 1,4-alpha-glucan branching enzyme: glgB (CCA_00268).
4. Starch <=> Maltodextrin. Starch + n H2O <=> (n+1) Maltodextrin (R11261, EC 3.2.1.68). Catalysed by isoamylase: CCA_00408.
5. Maltodextrin <=> 1-alpha-D-[(1->4)-alpha-D-Glucosyl](n-1)-alpha-D-glucopyranoside. Reaction R01824. No gene is listed for this step.
6. 1-alpha-D-[(1->4)-alpha-D-Glucosyl](n-1)-alpha-D-glucopyranoside <=> alpha,alpha-Trehalose. Reaction R11256. No gene is listed for this step.

[C10-C20 isoprenoid biosynthesis, bacteria (module M00364, partly present)]
1. Dimethylallyl diphosphate + Isopentenyl diphosphate <=> Geranyl diphosphate. Dimethylallyl diphosphate + Isopentenyl diphosphate <=> Diphosphate + Geranyl diphosphate (R01658, EC 2.5.1.1). Catalysed by geranylgeranyl diphosphate synthase, type II: ispA (CCA_01009).
2. Geranyl diphosphate + Isopentenyl diphosphate <=> trans,trans-Farnesyl diphosphate. Geranyl diphosphate + Isopentenyl diphosphate <=> Diphosphate + trans,trans-Farnesyl diphosphate (R02003, EC 2.5.1.10). Catalysed by geranylgeranyl diphosphate synthase, type II: ispA.
3. trans,trans-Farnesyl diphosphate + Isopentenyl diphosphate <=> Geranylgeranyl diphosphate. trans,trans-Farnesyl diphosphate + Isopentenyl diphosphate <=> Diphosphate + Geranylgeranyl diphosphate (R02061, EC 2.5.1.29). Catalysed by geranylgeranyl diphosphate synthase, type II: ispA.

[Further reactions]
* trans-Anhydromevalonate 5-phosphate <=> Isopentenyl phosphate. trans-Anhydromevalonate 5-phosphate <=> Isopentenyl phosphate + CO2 (R12895, EC 4.1.1.126). Catalysed by flavin prenyltransferase: CCA_00517.
* Glycine <=> L-Serine. 5,10-Methylenetetrahydrofolate + Glycine + H2O <=> Tetrahydrofolate + L-Serine (R00945, EC 2.1.2.1). Catalysed by glycine hydroxymethyltransferase: glyA (CCA_00224).
* Glycine <=> Ammonia. Glycine + Tetrahydrofolate + NAD+ <=> 5,10-Methylenetetrahydrofolate + Ammonia + CO2 + NADH + H+ (R01221, EC 1.4.1.27). Catalysed by dihydrolipoyl dehydrogenase: CCA_00933; glycine cleavage system H protein: CCA_00359.
* Demethylmenaquinol <=> Menaquinol. Demethylmenaquinol + S-Adenosyl-L-methionine <=> Menaquinol + S-Adenosyl-L-homocysteine (R09736, EC 2.1.1.163). Catalysed by demethylmenaquinone methyltransferase / 2-methoxy-6-polyprenyl-1,4-benzoquinol methylase: CCA_00228.
* 4-Hydroxybenzoate + all-trans-Polyprenyl diphosphate <=> 4-Hydroxy-3-polyprenylbenzoate. all-trans-Polyprenyl diphosphate + 4-Hydroxybenzoate <=> 4-Hydroxy-3-polyprenylbenzoate + Diphosphate (R05000, EC 2.5.1.39). Catalysed by 4-hydroxybenzoate polyprenyltransferase: CCA_00516.
* 4-Hydroxy-3-polyprenylbenzoate <=> 2-Polyprenylphenol. 2-Polyprenylphenol + CO2 <=> 4-Hydroxy-3-polyprenylbenzoate (R04985, EC 4.1.1.98). Catalysed by flavin prenyltransferase: CCA_00517.
* 2-Methoxy-6-all-trans-polyprenyl-1,4-benzoquinol <=> 5-Methoxy-2-methyl-3-(all-trans-polyprenyl)benzene-1,4-diol. S-Adenosyl-L-methionine + 2-Methoxy-6-all-trans-polyprenyl-1,4-benzoquinol <=> S-Adenosyl-L-homocysteine + 5-Methoxy-2-methyl-3-(all-trans-polyprenyl)benzene-1,4-diol (R09737, EC 2.1.1.201). Catalysed by demethylmenaquinone methyltransferase / 2-methoxy-6-polyprenyl-1,4-benzoquinol methylase: CCA_00228.
* D-Mannose 6-phosphate <=> D-Mannose 1-phosphate (R01818, EC 5.4.2.8). Catalysed by phosphomannomutase: CCA_00344.
* Anthraniloyl-CoA <=> 2-Methylquinolin-4-ol. Anthraniloyl-CoA + 2 Malonyl-CoA <=> 2-Methylquinolin-4-ol + 3 CO2 + 3 CoA (R12049, EC 2.3.1.-). Catalysed by acyl carrier protein: acpP (CCA_00487).
* Indoleglycerol phosphate <=> Indole. Indoleglycerol phosphate <=> Indole + D-Glyceraldehyde 3-phosphate (R02340, EC 4.2.1.20). Catalysed by tryptophan synthase alpha chain: trpA (CCA_00567); tryptophan synthase beta chain: trpB-1 (CCA_00559), trpB-2 (CCA_00566).
* (S)-Malate <=> Oxaloacetate. (S)-Malate + NAD+ <=> Oxaloacetate + NADH + H+ (R00342, EC 1.1.1.37). Catalysed by malate dehydrogenase: mdh (CCA_00734).
* Anthranilate <=> N-(5-Phospho-D-ribosyl)anthranilate. N-(5-Phospho-D-ribosyl)anthranilate + Diphosphate <=> Anthranilate + 5-Phospho-alpha-D-ribose 1-diphosphate (R01073, EC 2.4.2.18). Catalysed by anthranilate phosphoribosyltransferase: trpD (CCA_00563).
* 1-(2-Carboxyphenylamino)-1-deoxy-D-ribulose 5-phosphate <=> Indoleglycerol phosphate. 1-(2-Carboxyphenylamino)-1-deoxy-D-ribulose 5-phosphate <=> Indoleglycerol phosphate + CO2 + H2O (R03508, EC 4.1.1.48). Catalysed by indole-3-glycerol phosphate synthase: trpC (CCA_00564).
* Indoleglycerol phosphate <=> L-Tryptophan. L-Serine + Indoleglycerol phosphate <=> L-Tryptophan + D-Glyceraldehyde 3-phosphate + H2O (R02722, EC 4.2.1.20). Catalysed by tryptophan synthase alpha chain: trpA; tryptophan synthase beta chain: trpB-1, trpB-2.
* Phenylpyruvate <=> L-Phenylalanine. L-Phenylalanine + 2-Oxoglutarate <=> Phenylpyruvate + L-Glutamate (R00694, EC 2.6.1.1). Catalysed by aspartate aminotransferase: CCA_00005.
* trans,trans-Farnesyl diphosphate <=> di-trans,poly-cis-Undecaprenyl diphosphate. trans,trans-Farnesyl diphosphate + 8 Isopentenyl diphosphate <=> di-trans,poly-cis-Undecaprenyl diphosphate + 8 Diphosphate (R06447, EC 2.5.1.31). Catalysed by undecaprenyl diphosphate synthase: uppS (CCA_00176).
* Acyl-carrier protein + Malonyl-CoA <=> Malonyl-[acyl-carrier protein]. Malonyl-CoA + Acyl-carrier protein <=> CoA + Malonyl-[acyl-carrier protein] (R01626, EC 2.3.1.39). Catalysed by [acyl-carrier-protein] S-malonyltransferase: fabD (CCA_00485).
* Acetyl-CoA <=> Malonyl-CoA. ATP + Acetyl-CoA + HCO3- <=> ADP + Orthophosphate + Malonyl-CoA (R00742, EC 6.4.1.2). Catalysed by acetyl-CoA carboxylase, biotin carboxylase subunit: accC (CCA_00554); acetyl-CoA carboxylase carboxyl transferase subunit alpha: accA (CCA_00380); acetyl-CoA carboxylase carboxyl transferase subunit beta: accD (CCA_00346); acetyl-CoA carboxylase biotin carboxyl carrier protein: accB (CCA_00553).
* Malonyl-CoA <=> Dodecanoyl-[acyl-carrier protein]. Malonyl-CoA + Acetyl-CoA <=> Dodecanoyl-[acyl-carrier protein] (R11671). Catalysed by 3-oxoacyl-[acyl-carrier protein] reductase: fabG (CCA_00486), CCA_00719; enoyl-[acyl-carrier protein] reductase I: fabI (CCA_00388); [acyl-carrier-protein] S-malonyltransferase: fabD.
* L-Aspartate <=> Oxaloacetate. L-Aspartate + 2-Oxoglutarate <=> Oxaloacetate + L-Glutamate (R00355, EC 2.6.1.1). Catalysed by aspartate aminotransferase: CCA_00005.
* Pyruvate <=> Phosphoenolpyruvate. ATP + Pyruvate <=> ADP + Phosphoenolpyruvate (R00200, EC 2.7.1.40). Catalysed by pyruvate kinase: pyk (CCA_00675).
* Pyruvate <=> Acetyl-CoA. Pyruvate + CoA + NAD+ <=> Acetyl-CoA + CO2 + NADH + H+ (R00209, EC 1.2.1.104). Catalysed by pyruvate dehydrogenase E1 component subunit alpha: pdhA (CCA_00478); pyruvate dehydrogenase E1 component subunit beta: pdhB (CCA_00477); dihydrolipoyl dehydrogenase: CCA_00933; pyruvate dehydrogenase E2 component (dihydrolipoyllysine-residue acetyltransferase): pdhC (CCA_00476).
* Oxaloacetate <=> Phosphoenolpyruvate. GTP + Oxaloacetate <=> GDP + Phosphoenolpyruvate + CO2 (R00431, EC 4.1.1.32). Catalysed by phosphoenolpyruvate carboxykinase (GTP): pckA (CCA_00916).
* Oxaloacetate <=> Phosphoenolpyruvate. ITP + Oxaloacetate <=> IDP + Phosphoenolpyruvate + CO2 (R00726, EC 4.1.1.32). Catalysed by phosphoenolpyruvate carboxykinase (GTP): pckA.
* 4-Coumarate <=> 4-Hydroxystyrene. 4-Coumarate <=> 4-Hydroxystyrene + CO2 (R02952, EC 4.1.1.102). Catalysed by flavin prenyltransferase: CCA_00517.
* L-Tyrosine <=> 3-(4-Hydroxyphenyl)pyruvate. L-Tyrosine + 2-Oxoglutarate <=> 3-(4-Hydroxyphenyl)pyruvate + L-Glutamate (R00734, EC 2.6.1.1). Catalysed by aspartate aminotransferase: CCA_00005.
* Dimethylallyl diphosphate <=> tRNA containing 6-isopentenyladenosine. Dimethylallyl diphosphate + tRNA adenine <=> Diphosphate + tRNA containing 6-isopentenyladenosine (R01122, EC 2.5.1.75). Catalysed by tRNA dimethylallyltransferase: miaA (CCA_00858).
* Dimethylallyl diphosphate <=> 1-Hydroxy-2-methyl-2-butenyl 4-diphosphate. Dimethylallyl diphosphate + 2 Oxidized ferredoxin + H2O <=> 1-Hydroxy-2-methyl-2-butenyl 4-diphosphate + 2 Reduced ferredoxin + 2 H+ (R08210, EC 1.17.7.4). Catalysed by 4-hydroxy-3-methylbut-2-en-1-yl diphosphate reductase: ispH.
* 3-[(1-Carboxyvinyl)oxy]benzoate <=> 6-Amino-6-deoxyfutalosine. S-Adenosyl-L-methionine + 3-[(1-Carboxyvinyl)oxy]benzoate + H2O <=> 6-Amino-6-deoxyfutalosine + L-Methionine + HCO3- (R10667, EC 2.5.1.120). Catalysed by aminodeoxyfutalosine synthase: CCA_00230.
* Dehypoxanthine futalosine <=> Cyclic dehypoxanthine futalosine. Dehypoxanthine futalosine + S-Adenosyl-L-methionine <=> Cyclic dehypoxanthine futalosine + 5'-Deoxyadenosine + L-Methionine (R08588, EC 1.21.98.1). Catalysed by cyclic dehypoxanthinyl futalosine synthase: CCA_00857.
* L-Valine <=> 3-Methyl-2-oxobutanoic acid. L-Valine + H2O + NAD+ <=> 3-Methyl-2-oxobutanoic acid + Ammonia + NADH + H+ (R01434, EC 1.4.1.9). Catalysed by leucine dehydrogenase: CCA_00850.
* L-Isoleucine <=> (S)-3-Methyl-2-oxopentanoic acid. L-Isoleucine + NAD+ + H2O <=> (S)-3-Methyl-2-oxopentanoic acid + Ammonia + NADH + H+ (R02196, EC 1.4.1.9). Catalysed by leucine dehydrogenase: CCA_00850.
* 2-Oxoglutarate <=> Succinyl-CoA. 2-Oxoglutarate + CoA + NAD+ <=> Succinyl-CoA + CO2 + NADH + H+ (R08549, EC 1.2.1.105). Catalysed by 2-oxoglutarate dehydrogenase E1 component: sucA (CCA_00420); dihydrolipoyl dehydrogenase: CCA_00933; 2-oxoglutarate dehydrogenase E2 component (dihydrolipoamide succinyltransferase): CCA_00218, sucB (CCA_00421).
* Uroporphyrinogen I <=> Coproporphyrinogen I. Uroporphyrinogen I <=> Coproporphyrinogen I + 4 CO2 (R04972, EC 4.1.1.37). Catalysed by uroporphyrinogen decarboxylase: hemE.
* Coproporphyrinogen III <=> Coproporphyrin III. Coproporphyrinogen III + 3 Oxygen <=> Coproporphyrin III + 3 Hydrogen peroxide (R04178, EC 1.3.3.15). Catalysed by protoporphyrinogen/coproporphyrinogen III oxidase: CCA_00880.
* 3-Phospho-D-glycerate <=> 3-Phospho-D-glyceroyl phosphate. ATP + 3-Phospho-D-glycerate <=> ADP + 3-Phospho-D-glyceroyl phosphate (R01512, EC 2.7.2.3). Catalysed by phosphoglycerate kinase: pgk (CCA_00061).
* 2-Phospho-D-glycerate <=> Phosphoenolpyruvate. 2-Phospho-D-glycerate <=> Phosphoenolpyruvate + H2O (R00658, EC 4.2.1.11). Catalysed by enolase 1/2/3: eno (CCA_00963).
* 2-Phospho-D-glycerate <=> 3-Phospho-D-glycerate (R01518, EC 5.4.2.11). Catalysed by 2,3-bisphosphoglycerate-dependent phosphoglycerate mutase: gpmA (CCA_00904).
* CDP-diacylglycerol <=> Phosphatidylserine. CDP-diacylglycerol + L-Serine <=> CMP + Phosphatidylserine (R01800, EC 2.7.8.8). Catalysed by CDP-diacylglycerol---serine O-phosphatidyltransferase: CCA_00778.
* Phosphatidylserine <=> Phosphatidylethanolamine. Phosphatidylserine <=> Phosphatidylethanolamine + CO2 (R02055, EC 4.1.1.65). Catalysed by phosphatidylserine decarboxylase: psd (CCA_00927).
* Phosphatidate <=> CDP-diacylglycerol. CTP + Phosphatidate <=> Diphosphate + CDP-diacylglycerol (R01799, EC 2.7.7.41). Catalysed by phosphatidate cytidylyltransferase: CCA_00175.
* Phosphatidate <=> 1-Acyl-sn-glycerol 3-phosphate. Phosphatidate + CoA <=> 1-Acyl-sn-glycerol 3-phosphate + Acyl-CoA (R02241, EC 2.3.1.51). Catalysed by 1-acyl-sn-glycerol-3-phosphate acyltransferase: CCA_00173, CCA_00848.
* ADP <=> ATP. ATP + NDP <=> ADP + Nucleoside triphosphate (R00331, EC 2.7.4.6). Catalysed by nucleoside-diphosphate kinase: ndk (CCA_00121).
* sn-Glycerol 3-phosphate <=> Glycerone phosphate. sn-Glycerol 3-phosphate + NAD+ <=> Glycerone phosphate + NADH + H+ (R00842, EC 1.1.1.94). Catalysed by glycerol-3-phosphate dehydrogenase (NAD(P)+): gpdA (CCA_00912).
* sn-Glycerol 3-phosphate <=> Glycerone phosphate. sn-Glycerol 3-phosphate + NADP+ <=> Glycerone phosphate + NADPH + H+ (R00844, EC 1.1.1.94). Catalysed by glycerol-3-phosphate dehydrogenase (NAD(P)+): gpdA.
* D-Ribulose 5-phosphate <=> D-Xylulose 5-phosphate (R01529, EC 5.1.3.1). Catalysed by ribulose-phosphate 3-epimerase: rpe (CCA_00551).
* 2-Polyprenyl-6-methoxy-1,4-benzoquinone <=> 2-Polyprenyl-3-methyl-6-methoxy-1,4-benzoquinone. 2-Polyprenyl-6-methoxy-1,4-benzoquinone + S-Adenosyl-L-methionine <=> 2-Polyprenyl-3-methyl-6-methoxy-1,4-benzoquinone + S-Adenosyl-L-homocysteine (R08774). Catalysed by demethylmenaquinone methyltransferase / 2-methoxy-6-polyprenyl-1,4-benzoquinol methylase: CCA_00228.
* D-Fructose 6-phosphate <=> D-Fructose 1,6-bisphosphate. ATP + D-Fructose 6-phosphate <=> ADP + D-Fructose 1,6-bisphosphate (R00756, EC 2.7.1.11). Catalysed by 6-phosphofructokinase 1: CCA_00608.
* D-Fructose 1,6-bisphosphate <=> Glycerone phosphate + D-Glyceraldehyde 3-phosphate (R01068, EC 4.1.2.13). Catalysed by fructose-bisphosphate aldolase, class I: fbaB (CCA_00499).
* D-Glyceraldehyde 3-phosphate <=> Glycerone phosphate (R01015, EC 5.3.1.1). Catalysed by triosephosphate isomerase (TIM): tpiA (CCA_00308).
* D-Glyceraldehyde 3-phosphate <=> 3-Phospho-D-glyceroyl phosphate. D-Glyceraldehyde 3-phosphate + Orthophosphate + NAD+ <=> 3-Phospho-D-glyceroyl phosphate + NADH + H+ (R01061, EC 1.2.1.12). Catalysed by glyceraldehyde 3-phosphate dehydrogenase (phosphorylating): gap (CCA_00116).
* D-Glyceraldehyde 3-phosphate + D-Fructose 6-phosphate <=> D-Erythrose 4-phosphate + D-Xylulose 5-phosphate. D-Fructose 6-phosphate + D-Glyceraldehyde 3-phosphate <=> D-Erythrose 4-phosphate + D-Xylulose 5-phosphate (R01067, EC 2.2.1.1). Catalysed by transketolase: tkt (CCA_00875).
* D-Glyceraldehyde 3-phosphate + Sedoheptulose 7-phosphate <=> D-Xylulose 5-phosphate + D-Ribose 5-phosphate. Sedoheptulose 7-phosphate + D-Glyceraldehyde 3-phosphate <=> D-Ribose 5-phosphate + D-Xylulose 5-phosphate (R01641, EC 2.2.1.1). Catalysed by transketolase: tkt.
* D-Ribose 5-phosphate <=> 5-Phospho-alpha-D-ribose 1-diphosphate. ATP + D-Ribose 5-phosphate <=> AMP + 5-Phospho-alpha-D-ribose 1-diphosphate (R01049, EC 2.7.6.1). Catalysed by ribose-phosphate pyrophosphokinase: prsA (CCA_00569).
* D-Ribose 5-phosphate <=> D-Ribulose 5-phosphate (R01056, EC 5.3.1.6). Catalysed by ribose 5-phosphate isomerase A: rpiA (CCA_00632).
* D-Glyceraldehyde 3-phosphate + Sedoheptulose 7-phosphate <=> D-Erythrose 4-phosphate + D-Fructose 6-phosphate. Sedoheptulose 7-phosphate + D-Glyceraldehyde 3-phosphate <=> D-Erythrose 4-phosphate + D-Fructose 6-phosphate (R08575, EC 2.2.1.2). Catalysed by transaldolase: tal (CCA_00689).
* D-Fructose 6-phosphate <=> D-Fructose 1,6-bisphosphate. Diphosphate + D-Fructose 6-phosphate <=> Orthophosphate + D-Fructose 1,6-bisphosphate (R00764, EC 2.7.1.90). Catalysed by diphosphate-dependent phosphofructokinase: CCA_00610.
* 2-Oxoadipate <=> Glutaryl-CoA. 2-Oxoadipate + CoA + NAD+ <=> Glutaryl-CoA + CO2 + NADH + H+ (R01933, EC 1.2.1.-). Catalysed by dihydrolipoyl dehydrogenase: CCA_00933; 2-oxoglutarate dehydrogenase E2 component (dihydrolipoamide succinyltransferase): CCA_00218, sucB.
* Indole <=> L-Tryptophan. L-Serine + Indole <=> L-Tryptophan + H2O (R00674, EC 4.2.1.20). Catalysed by tryptophan synthase alpha chain: trpA; tryptophan synthase beta chain: trpB-1, trpB-2.
* L-Arginine <=> Agmatine. L-Arginine <=> Agmatine + CO2 (R00566, EC 4.1.1.19). Catalysed by arginine decarboxylase: CCA_00730.
* (S)-Malate <=> Fumarate. (S)-Malate <=> Fumarate + H2O (R01082, EC 4.2.1.2). Catalysed by fumarate hydratase, class II: fumC (CCA_00748).
* alpha-D-Glucose 6-phosphate <=> beta-D-Glucose 6-phosphate (R02739, EC 5.3.1.9). Catalysed by glucose-6-phosphate isomerase: pgi (CCA_00736).
* beta-D-Glucose 6-phosphate <=> D-Glucono-1,5-lactone 6-phosphate. beta-D-Glucose 6-phosphate + NADP+ <=> D-Glucono-1,5-lactone 6-phosphate + NADPH + H+ (R02736, EC 1.1.1.363, 1.1.1.49). Catalysed by glucose-6-phosphate 1-dehydrogenase: zwf (CCA_00540).
* D-Glucono-1,5-lactone 6-phosphate <=> 6-Phospho-D-gluconate. D-Glucono-1,5-lactone 6-phosphate + H2O <=> 6-Phospho-D-gluconate (R02035, EC 3.1.1.31). Catalysed by 6-phosphogluconolactonase: pgl (CCA_00539).
* 6-Phospho-D-gluconate <=> D-Ribulose 5-phosphate. 6-Phospho-D-gluconate + NADP+ <=> D-Ribulose 5-phosphate + CO2 + NADPH + H+ (R01528, EC 1.1.1.44). Catalysed by 6-phosphogluconate dehydrogenase: gnd (CCA_00432).
* 6-Phospho-D-gluconate <=> D-Ribulose 5-phosphate. 6-Phospho-D-gluconate + NAD+ <=> D-Ribulose 5-phosphate + CO2 + NADH + H+ (R10221, EC 1.1.1.343). Catalysed by 6-phosphogluconate dehydrogenase: gnd.
* beta-D-Glucose 6-phosphate <=> D-Glucono-1,5-lactone 6-phosphate. beta-D-Glucose 6-phosphate + NAD+ <=> D-Glucono-1,5-lactone 6-phosphate + NADH + H+ (R10907, EC 1.1.1.363). Catalysed by glucose-6-phosphate 1-dehydrogenase: zwf.
* alpha-D-Glucose 6-phosphate <=> beta-D-Fructose 6-phosphate (R02740, EC 5.3.1.9). Catalysed by glucose-6-phosphate isomerase: pgi.
* alpha-D-Glucose 6-phosphate <=> D-Fructose 6-phosphate (R13199, EC 5.3.1.9). Catalysed by glucose-6-phosphate isomerase: pgi.
* D-Glucose 6-phosphate <=> D-Fructose 6-phosphate (R00771, EC 5.3.1.9). Catalysed by glucose-6-phosphate isomerase: pgi.
* Starch <=> D-Glucose 1-phosphate. Starch + Orthophosphate <=> Amylose + D-Glucose 1-phosphate (R02111, EC 2.4.1.1). Catalysed by glycogen phosphorylase: glgP (CCA_00475); 4-alpha-glucanotransferase: malQ (CCA_00456).
* Succinate <=> Succinyl-CoA. ATP + Succinate + CoA <=> ADP + Orthophosphate + Succinyl-CoA (R00405, EC 6.2.1.5). Catalysed by succinyl-CoA synthetase alpha subunit: sucD (CCA_00783); succinyl-CoA synthetase beta subunit: sucC (CCA_00784).
* Succinate <=> Fumarate. Quinone + Succinate <=> Hydroquinone + Fumarate (R02164, EC 1.3.5.1). Catalysed by succinate dehydrogenase flavoprotein subunit: sdhA (CCA_00968); succinate dehydrogenase iron-sulfur subunit: sdhB (CCA_00967); succinate dehydrogenase cytochrome b subunit: CCA_00969.
* Fe-coproporphyrin III <=> Coproporphyrin III. Fe-coproporphyrin III + 2 H+ <=> Coproporphyrin III + Fe2+ (R11329, EC 4.99.1.9). Catalysed by protoporphyrin/coproporphyrin ferrochelatase: hemH.
* Aminofructose 6-phosphate <=> Iminoerythrose 4-phosphate. Aminofructose 6-phosphate + D-Ribose 5-phosphate <=> Iminoerythrose 4-phosphate + Sedoheptulose 7-phosphate (R06590, EC 2.2.1.1). Catalysed by transketolase: tkt.
* AMP <=> ADP. ATP + AMP <=> 2 ADP (R00127, EC 2.7.4.3). Catalysed by adenylate kinase: adk (CCA_00535).
* IMP <=> Xanthosine 5'-phosphate. IMP + NAD+ + H2O <=> Xanthosine 5'-phosphate + NADH + H+ (R01130, EC 1.1.1.205). Catalysed by IMP dehydrogenase: CCA_00574.
* Xanthosine 5'-phosphate <=> Xanthosine. Xanthosine 5'-phosphate + H2O <=> Xanthosine + Orthophosphate (R02719, EC 3.1.3.5). Catalysed by 5'/3'-nucleotidase: CCA_00519, CCA_00520.
* L-Leucine <=> 4-Methyl-2-oxopentanoate. L-Leucine + H2O + NAD+ <=> 4-Methyl-2-oxopentanoate + Ammonia + NADH + H+ (R01088, EC 1.4.1.9). Catalysed by leucine dehydrogenase: CCA_00850.
* Apo-[acyl-carrier protein] <=> Acyl-carrier protein. CoA + Apo-[acyl-carrier protein] <=> Adenosine 3',5'-bisphosphate + Acyl-carrier protein (R01625, EC 2.7.8.7). Catalysed by holo-[acyl-carrier protein] synthase: acpS (CCA_00469).
* 2-Octaprenyl-6-methoxy-1,4-benzoquinone <=> 2-Octaprenyl-3-methyl-6-methoxy-1,4-benzoquinone. 2-Octaprenyl-6-methoxy-1,4-benzoquinone + S-Adenosyl-L-methionine <=> 2-Octaprenyl-3-methyl-6-methoxy-1,4-benzoquinone + S-Adenosyl-L-homocysteine (R04990). Catalysed by demethylmenaquinone methyltransferase / 2-methoxy-6-polyprenyl-1,4-benzoquinol methylase: CCA_00228.
* (S)-3-Methyl-2-oxopentanoic acid + Enzyme N6-(lipoyl)lysine <=> [Dihydrolipoyllysine-residue (2-methylpropanoyl)transferase] S-(2-methylbutanoyl)dihydrolipoyllysine + CO2 (R04225, EC 1.2.4.4). Catalysed by 2-oxoisovalerate dehydrogenase E1 component: pdhA_pdhB (CCA_00324).
* Enzyme N6-(dihydrolipoyl)lysine + NAD+ <=> Enzyme N6-(lipoyl)lysine + NADH + H+ (R07618, EC 1.8.1.4). Catalysed by dihydrolipoyl dehydrogenase: CCA_00933.

[Other genes on the map]
* plsX (CCA_00807): fatty acid/phospholipid synthesis protein PlsX [K03621; EC 2.3.1.274]

[Modules complete in this genome]
* Shikimate pathway, phosphoenolpyruvate + erythrose-4P => chorismate (M00022)
* Heme biosynthesis, plants and bacteria, glutamate => heme (M00121)
